Roseibacterium-elongatum (paromita98/RECONSTRUCTION-OF-GENOME-SCALE-METABOLIC-MODEL): menaquinol-10 biosynthesis
Organism: Roseicyclus elongatus
3 reactions and 1 gene.

- S-Adenosyl-L-methionine + Demethylphylloquinone -> H+ + S-Adenosyl-homocysteine + Vitamin K1 in the cytosol. rxn04674 (EC 2.1.1.163), encoded by NZ_CP004372_1_1295038_1295823.
- S-Adenosyl-L-methionine + 2-Demethylmenaquinol 8 -> H+ + S-Adenosyl-homocysteine + Menaquinol 8 in the cytosol. S-adenosylmethione:2-demthylmenaquinole methyltransferase (menaquinone 8) (EC 2.1.1.163), encoded by NZ_CP004372_1_1295038_1295823.
- S-Adenosyl-L-methionine + 2-[(2E,6E,10E,14E,18E)-3,7,11,15,19,23-hexamethyltetracosa-2,6,10,14,18,22-hexaen-1-yl]naphthalene-1,4-diol -> H+ + S-Adenosyl-homocysteine + Menaquinol6 in the cytosol. RXN-9220 (EC 2.1.1.163), encoded by NZ_CP004372_1_1295038_1295823.